GCF_051064475.1 (pascalaldo/bigg_models_data), a genome-scale metabolic model of an organism or community that the file does not name: subsystems with one or two reactions
The model file names no subsystems; reactions are grouped by the subsystem or pathway that their identifiers have in BiGG, VMH, KEGG or MetaCyc, so a group may be only a fragment of its pathway.

Alternate Carbon
- H+ + L-Lactaldehyde + NADPH <=> 1,3-Propanediol + NADP+ in the cytosol. 1,3-propanediol dehydrogenase, encoded by CLOINNGCF_051064475_14570.

Fatty Acid Metabolism
- 2 trans 4 cis decadienoyl CoA + H+ + NADPH => Trans-Dec-2-enoyl-CoA + NADP+ in the cytosol. 2 4 dienoyl CoA reductase, encoded by CLOINNGCF_051064475_06350.
- ATP + 7 CoA + 6 FAD + 6 H2O + 6 NAD+ + Tetradecanoate (n-C14:0) => 7 Acetyl-CoA + AMP + 6 FADH2 + 6 H+ + 6 NADH + Diphosphate in the cytosol. Fatty acid oxidation (tetradecanoate), no gene assigned.

Pantothenate and CoA biosynthesis
- 2-Dehydropantoate <=> 3-Methyl-2-oxobutanoate + Formaldehyde in the cytosol. 2-dehydropantoate formaldehyde-lyase (3-methyl-2-oxobutanoate-forming) (EC 2.1.2.11, 4.1.2.12), no gene assigned.

Aromatic Acid Breakdown
- 4-Hydroxyphenylacetaldehyde + H2O + NAD+ <=> 4-Hydroxyphenylacetate + 2 H+ + NADH in the cytosol. Aldehyde dehydrogenase  4 hydroxyphenylacetaldehyde  NAD (EC 1.2.1.53), encoded by CLOINNGCF_051064475_04670.

Energy Production and Conversion
- H2O + Salicin 6-phosphate <=> 2-(Hydroxymethyl)phenol + Beta D glucose 6 phosphate in the cytosol. Salicin 6-phosphate glucohydrolase, encoded by CLOINNGCF_051064475_07260.
- Glyceraldehyde 3-phosphate + NAD+ + Phosphate => 3-Phospho-D-glyceroyl phosphate + NADH + H+ in the cytosol. Glyceraldehyde-3-phosphate dehydrogenase, encoded by CLOINNGCF_051064475_02660.

Alternate Carbon, Butanediol Metabolism
- R Acetoin + CoA + NAD+ => Acetaldehyde + Acetyl-CoA + H+ + NADH in the cytosol. Acetoin dehydrogenase, encoded by CLOINNGCF_051064475_12720 or CLOINNGCF_051064475_16175.

aminophosphonate metabolism
- 2-Aminoethylphosphonate + Pyruvate => Phosphonoacetaldehyde + L-Alanine + H+ in the cytosol. 2 aminoethylphosphonate pyruvate transaminase (EC 2.6.1.37), encoded by CLOINNGCF_051064475_09930.
- Phosphonoacetaldehyde + H2O => Acetaldehyde + Phosphate in the cytosol. Phosphonoacetaldehyde hydrolase (EC 3.11.1.1), encoded by CLOINNGCF_051064475_09930.

Coenzymes and prosthetic groups
- 5-amino-1-(5-phospho-D-ribosyl)imidazole + H2O => 4-Amino-5-hydroxymethyl-2-methylpyrimidine + Glycolaldehyde + 0.5 O2 + Phosphate in the cytosol. 4 amino 5 hydroxymethyl 2 methylpyrimidine synthetase, encoded by CLOINNGCF_051064475_03835.
- Fe2+ + Protoporphyrin => 2 H+ + Protoheme in the cytosol. Heme B synthesis reaction (EC 4.99.1.1), no gene assigned.

Purine metabolism (De novo)
- 5-amino-1-(5-phospho-D-ribosyl)imidazole + ATP + CO2 + H2O => 5-amino-1-(5-phospho-D-ribosyl)imidazole-4-carboxylate + ADP + 2 H+ + Phosphate in the cytosol. Phosphoribosylaminoimidazole carboxylase  ATP dependent, encoded by CLOINNGCF_051064475_17190.
- ATP + Glycine + 5-Phospho-beta-D-ribosylamine <=> ADP + N1-(5-Phospho-D-ribosyl)glycinamide + H+ + Phosphate in the cytosol. Phosphoribosylamine---glycine ligase (EC 6.3.4.13), encoded by CLOINNGCF_051064475_17010.

IMP Biosynthesis
- 5-amino-1-(5-phospho-D-ribosyl)imidazole + CO2 <=> 5-amino-1-(5-phospho-D-ribosyl)imidazole-4-carboxylate + H+ in the cytosol. Phosphoribosylaminoimidazole carboxylase (EC 4.1.1.21), encoded by CLOINNGCF_051064475_17190.

Cofactor and Prosthetic Group Biosynthesis, Pantothenate and CoA Biosynthesis
- ATP + H+ + Pantetheine 4'-phosphate => Dephospho-CoA + Diphosphate in the cytosol. ATP:pantetheine-4'-phosphate adenylyltransferase (EC 2.7.7.3), encoded by CLOINNGCF_051064475_06680.

Aromatic Compound degradation
- ATP + Benzoate + CoA + 4 H+ => AMP + Benzoyl-CoA + Diphosphate in the cytosol. Benzoate CoA ligase (EC 6.2.1.25), no gene assigned.
- CoA + 4 H+ + O-Succinylbenzoyl-CoA <=> Benzoyl-CoA + Succinyl-CoA in the cytosol. Benzoylsuccinyl-CoA thiolase, no gene assigned.

ROS Detoxification
- 2 Hydrogen peroxide => 2 H2O + O2 in the cytosol. Catalase (EC 1.11.1.21, 1.11.1.6), encoded by CLOINNGCF_051064475_14435.
- 2 H+ + 2 Superoxide anion => Hydrogen peroxide + O2 in the cytosol. Superoxide dismutase (EC 1.15.1.1), encoded by CLOINNGCF_051064475_12440.

Alternate Carbon and Nitrogen source, Amines and Polyamines Metabolism
- Choline sulfate + H2O => Choline + H+ + Sulfate in the cytosol. CHOLINE-SULFATASE-RXN (EC 3.1.6.6), encoded by CLOINNGCF_051064475_02025.

Redox Metabolism
- Carboxymycobactin T (R=8 carbon, final carbon is carboxyl group) [cytosol] + Iron (Fe3+) [extracellular space] => Iron(III) chelated carboxymycobactin T (R=8 carbon, final carbon is carboxyl group) [cytosol]. CMCBTFL, encoded by CLOINNGCF_051064475_17340.
- Iron(III) chelated carboxymycobactin T (R=8 carbon, final carbon is carboxyl group) => Carboxymycobactin T (R=8 carbon, final carbon is carboxyl group) + Iron (Fe3+) + H+ in the cytosol. CMCBTFU, encoded by CLOINNGCF_051064475_17340.

Energy Metabolism
- FADH2 + Menaquinone 8 => FAD + Menaquinol 8 in the cytosol. Menaquinone:FAD oxidoreductase, encoded by CLOINNGCF_051064475_13205.

Transport, solvent extrusion
- Formaldehyde [cytosol] + H+ [periplasm] => Formaldehyde [periplasm] + H+ [cytosol]. Formaldehyde extrusion  pp, encoded by CLOINNGCF_051064475_16655.

Phosphate and sulfur
- Ethanesulfonate + Flavin mononucleotide reduced C17H21N4O9P + O2 => Acetaldehyde + FMN C17H19N4O9P + H2O + H+ + Sulfite in the cytosol. FMN dependent monooxygenase  ethanesulfonate, no gene assigned.

Membrane bioenergetics
- FMN C17H19N4O9P + H+ + NADPH => Flavin mononucleotide reduced C17H21N4O9P + NADP+ in the cytosol. FMN reductase  NADPH dependent, encoded by CLOINNGCF_051064475_07615.

Alternate Carbon source
- D Galactosamine C6H13NO5 [periplasm] + Phosphoenolpyruvate [cytosol] => D Galactosamine 6 phosphate C6H14NO8P [cytosol] + Pyruvate [cytosol]. D Galactosamine transport via PEPPyr  periplasm, encoded by CLOINNGCF_051064475_02595 and CLOINNGCF_051064475_19385 and CLOINNGCF_051064475_19390.
- D Galactosamine 6 phosphate C6H14NO8P + H2O => Ammonium + D-Tagatose 6-phosphate in the cytosol. N Acetyl D Galactosamine 6 phosphate isomerase (EC 5.3.1.-), encoded by CLOINNGCF_051064475_19395.

Putative Transporters
- 4-Aminobutanoate [cytosol] + L-Glutamate [extracellular space] <=> 4-Aminobutanoate [extracellular space] + L-Glutamate [cytosol]. 4-aminobutyrate/glutamate antiport, encoded by CLOINNGCF_051064475_01385.

Glyoxylate Metabolism
- ATP + (R)-Glycerate => 3-Phospho-D-glycerate + ADP + H+ in the cytosol. Glycerate kinase (EC 2.7.1.31), encoded by CLOINNGCF_051064475_11800 or CLOINNGCF_051064475_16005.
- Glyoxylate + H+ + NADH => Glycolate + NAD+ in the cytosol. Glycolate dehydrogenase (NAD) (EC 1.1.1.26, 1.1.1.29, 1.1.1.79), encoded by CLOINNGCF_051064475_19505.

Glutathione metabolism
- Reduced glutathione + H2O => Cys Gly + L-Glutamate in the cytosol. Glutathione hydralase (periplasmic) (EC 3.4.19.13), encoded by CLOINNGCF_051064475_21420.

Nitrite metabolism
- 2 H+ + Hydroxylamine + NADH <=> H2O + NAD+ + Ammonium in the cytosol. Hydroxylamine reductase (EC 1.7.1.10, 1.7.99.1), encoded by CLOINNGCF_051064475_00810.
- Reduced ferredoxin + 2 H+ + Nitrate => Oxidized ferredoxin + H2O + Nitrite in the cytosol. NAR_syn_2, no gene assigned.

Citrate cycle (TCA cycle)
- Isocitrate + NAD+ <=> 2-Oxoglutarate + CO2 + NADH in the cytosol. Isocitrate dehydrogenase (NAD) (EC 1.1.1.286, 1.1.1.41), encoded by CLOINNGCF_051064475_10745.

Amino acid metabolism: Valine, Leucine and Isoleucine biosynthesis
- (S)-2-Aceto-2-hydroxybutanoate => (R)-3-Hydroxy-3-methyl-2-oxopentanoate in the cytosol. Ketol-acid reductoisomerase, encoded by CLOINNGCF_051064475_17605.
- (R)-3-Hydroxy-3-methyl-2-oxopentanoate + H+ + NADPH => (R)-2,3-Dihydroxy-3-methylpentanoate + NADP+ in the cytosol. Ketol-acid reductoisomerase, (R)-2,3-Dihydroxy-3-methylpentanoate forming, encoded by CLOINNGCF_051064475_17605.

Terpenoid backbone biosynthesis
- 2-C-methyl-D-erythritol 2,4-cyclodiphosphate + Reduced ferredoxin + H+ <=> Oxidized ferredoxin + 1-hydroxy-2-methyl-2-(E)-butenyl 4-diphosphate + H2O in the cytosol. MECDPDH4E, encoded by CLOINNGCF_051064475_07945.

Inositol phosphate metabolism
- D-Glucose 6-phosphate => 1D-myo-Inositol 1-phosphate in the cytosol. Myo Inositol 1 phosphate synthase (EC 5.5.1.4), no gene assigned.

Mannitol Metabolism
- D-Mannitol + NAD+ => D-Fructose + H+ + NADH in the cytosol. Mannitol dehydrogenase (fructose) (EC 1.1.1.11, 1.1.1.67), encoded by CLOINNGCF_051064475_07245.
- D-Mannitol + NAD+ <=> H+ + D-Mannose + NADH in the cytosol. Mannitol dehydrogenase (EC 1.1.1.255), encoded by CLOINNGCF_051064475_07245.

Alanine, aspartate and glutamate metabolism
- H+ + Malonate semialdehyde <=> Acetaldehyde + CO2 in the cytosol. MSADC, no gene assigned.
- Pyruvate + L-Serine => L-Alanine + Hydroxypyruvate in the cytosol. Serine-pyruvate aminotransferase (EC 2.6.1.51), encoded by CLOINNGCF_051064475_04510.

Sulfur metabolism
- Methanethiol + 3 H2O + 3 NADP+ <=> 4 H+ + Methanesulfonate + 3 NADPH in the cytosol. Metanesulfonate reductase  NADPH2 (EC 1.8.2.2), no gene assigned.

Cofactor biosynthesis: Folate biosynthesis
- 2 H+ + 5,10-Methylenetetrahydrofolate + NADPH => 5-Methyltetrahydrofolate + NADP+ in the cytosol. 5, 10 methylenetetrahydrofolate reductase NADPH (EC 1.5.1.20), encoded by CLOINNGCF_051064475_21165.

beta-Alanine metabolism
- L-Carnosine + H2O => Beta-Alanine + L-Histidine in the cytosol. Nalpha-(beta-alanyl)-L-histidine hydrolase IR, encoded by CLOINNGCF_051064475_13940.

Other
- H+ + Ammonia <=> Ammonium in the cytosol. Ammomnium proton dissociation, spontaneous (no gene).

Biomass and maintenance functions
- ATP + H2O => ADP + H+ + Phosphate in the cytosol. Nucleoside-triphosphatase (ATP) (EC 3.6.1.15, 3.6.1.3, 3.6.1.5, 3.6.1.8, 3.6.3.1, 3.6.3.10, 3.6.3.11, 3.6.3.12, 3.6.3.14, 3.6.3.15, 3.6.3.16, 3.6.3.17, 3.6.3.18, 3.6.3.19, 3.6.3.2, 3.6.3.20, 3.6.3.21, 3.6.3.22, 3.6.3.23, 3.6.3.24, 3.6.3.25, 3.6.3.26, 3.6.3.27, 3.6.3.28, 3.6.3.29, 3.6.3.3, 3.6.3.30, 3.6.3.31, 3.6.3.32, 3.6.3.33, 3.6.3.34, 3.6.3.35, 3.6.3.36, 3.6.3.37, 3.6.3.38, 3.6.3.39, 3.6.3.4, 3.6.3.40, 3.6.3.41, 3.6.3.42, 3.6.3.43, 3.6.3.44, 3.6.3.46, 3.6.3.47, 3.6.3.48, 3.6.3.49, 3.6.3.5, 3.6.3.50, 3.6.3.51, 3.6.3.52, 3.6.3.53, 3.6.3.54, 3.6.3.6, 3.6.3.7, 3.6.3.8, 3.6.3.9, 3.6.4.1, 3.6.4.10, 3.6.4.11, 3.6.4.12, 3.6.4.13, 3.6.4.2, 3.6.4.3, 3.6.4.4, 3.6.4.5, 3.6.4.6, 3.6.4.7, 3.6.4.8, 3.6.4.9), encoded by CLOINNGCF_051064475_14985.
- ATP + H2O => ADP + H+ + Phosphate in the cytosol. ATP maintenance requirement (EC 3.6.1.15, 3.6.1.3, 3.6.1.5), no gene assigned.

Nitrogen metabolism
- 5 H+ + 3 NADPH + Nitrite => 2 H2O + 3 NADP+ + Ammonium in the cytosol. Nitrite Reductase (NADPH) (EC 1.7.1.4), encoded by CLOINNGCF_051064475_08040.

Vitamins and Cofactor Biosynthesis
- D-4'-Phosphopantothenate + CTP + L-Cysteine => N-((R)-4-Phosphopantothenoyl)-L-cysteine + CDP + H+ + Phosphate in the cytosol. Phosphopantothenate-cysteine ligase (EC 6.3.2.5), encoded by CLOINNGCF_051064475_12210.

CoA Biosynthesis
- D-4'-Phosphopantothenate + ATP + L-Cysteine => N-((R)-4-Phosphopantothenoyl)-L-cysteine + AMP + H+ + Diphosphate in the cytosol. 4'-Phosphopantothenate:L-cysteine ligase (EC 6.3.2.5), encoded by CLOINNGCF_051064475_12210.

Translation
- Alpha-D-Ribose 5-phosphate + Uracil => H2O + Pseudouridine 5 phosphate in the cytosol. Pseudouridylate synthase, encoded by CLOINNGCF_051064475_10265.

Raffinose Metabolism
- H2O + Raffinose => D-Fructose + Melibiose in the cytosol. Raffinose hydrolyzing enzyme (EC 3.2.1.26), encoded by CLOINNGCF_051064475_01770.

Thiamine metabolism
- H2O + Thiamin monophosphate => Phosphate + Thiamin in the cytosol. Thiamin phosphatase (EC 3.1.3.2), no gene assigned.

Tryptophan metabolism
- 2-Oxoglutarate + L-Tryptophan <=> L-Glutamate + Indolepyruvate in the cytosol. Tryptophan transaminase (EC 2.6.1.27), encoded by CLOINNGCF_051064475_00620.

Aminosugar metabolism
- UDP-N-acetyl-D-glucosamine <=> UDP-N-acetyl-D-galactosamine in the cytosol. UDP-N-acetylglucosamine 4-epimerase (EC 5.1.3.2, 5.1.3.7), no gene assigned.

Amino sugar and nucleotide sugar metabolism
- H+ + NADH + UDP-N-acetyl-3-O-(1-carboxyvinyl)-D-glucosamine => NAD+ + UDP-N-acetylmuramate in the cytosol. UAGHD, encoded by CLOINNGCF_051064475_16725.

Pyrimidine catabolism
- N-Carbamoyl-beta-alanine + H2O + 2 H+ => Beta-Alanine + CO2 + Ammonium in the cytosol. B-ureidopropionase (EC 3.5.1.6), encoded by CLOINNGCF_051064475_02780.

Channel-type facilitator
- Zinc [extracellular space] => Zinc [cytosol]. Cation Diffusion Facilitator (Cdf) Tcdb:2.A.4.2.3, encoded by CLOINNGCF_051064475_14945 or CLOINNGCF_051064475_16025 or CLOINNGCF_051064475_17530.